pyrimidine deoxyribonucleotides de novo biosynthesis I in an organism or community that the file does not name
Subsystem of filtered-Reactions.tbl (DriesClose/Validation-PaRMMoSaHN), a genome-scale metabolic model of an organism or community that the file does not name. It holds 38 reactions and 24 genes.

- H2O + ATP => Phosphate + H+ + ADP in the cytosol. ATP phosphohydrolase (protein-secreting) (EC 7.1.2.2, 3.6.3.14), encoded by (KDHFCO_10065 and KDHFCO_10075) or KDHFCO_01420 or KDHFCO_01425 or KDHFCO_01725 or KDHFCO_01730 or KDHFCO_06260 or KDHFCO_06265 or KDHFCO_06510 or KDHFCO_08035 or KDHFCO_08250 or KDHFCO_08415 or KDHFCO_09605 or KDHFCO_09630 or KDHFCO_09810 or KDHFCO_09815 or KDHFCO_10050 or KDHFCO_10265.
- H2O + NAD => 2 H+ + AMP + Nicotinamide ribonucleotide in the cytosol. NAD+ phosphohydrolase (EC 3.6.1.23, 3.6.1.9, 3.6.1.19), encoded by KDHFCO_01010.
- H2O + UTP => Phosphate + H+ + UDP in the cytosol. UTP phosphohydrolase (EC 3.6.1.15), encoded by KDHFCO_08035.
- H2O + FAD => 2 H+ + AMP + FMN in the cytosol. FAD nucleotidohydrolase (EC 3.6.1.23, 3.6.1.9, 3.6.1.19), encoded by KDHFCO_01010.
- 5-10-Methylenetetrahydrofolate + dUMP + FMNH2 <=> H+ + FMN + Tetrahydrofolate + dTMP in the cytosol. TMDSf (EC 2.1.1.45), encoded by KDHFCO_05035.
- H+ + ATP + dTMP <=> ADP + dTDP in the cytosol. ATP:dTMP phosphotransferase (EC 2.7.4.12, 2.7.4.13, 2.7.4.9), encoded by KDHFCO_02175 or KDHFCO_11165.
- H2O + UDP-glucose => 2 H+ + UMP + Glucose-1-phosphate in the cytosol. UDP-glucose glucophosphohydrolase (EC 3.6.1.23, 3.6.1.9, 3.6.1.19), encoded by KDHFCO_01010.
- H2O + GTP => Phosphate + H+ + GDP in the cytosol. GTP phosphohydrolase (vesicle-releasing) (EC 3.6.1.15), encoded by KDHFCO_08035.
- H2O + GTP => PPi + 2 H+ + GMP in the cytosol. GTP diphosphohydrolase (diphosphate-forming) (EC 3.6.1.23, 3.6.1.9, 3.6.1.19), encoded by KDHFCO_01010.
- H2O + 3-phosphoadenylylsulfate => 2 H+ + Adenosine 3-5-bisphosphate + Sulfate in the cytosol. 3'-phosphoadenylyl-sulfate sulfohydrolase (EC 3.6.1.23, 3.6.1.9, 3.6.1.19), encoded by KDHFCO_01010.
- H2O + CTP => Phosphate + H+ + CDP in the cytosol. CTP phosphohydrolase (EC 3.6.1.15), encoded by KDHFCO_08035.
- CDP + trdrd => H2O + dCDP + trdox in the cytosol. 2'-Deoxycytidine diphosphate:oxidized-thioredoxin 2'-oxidoreductase (EC 1.17.4.1), encoded by KDHFCO_08005 and KDHFCO_08010.
- H2O + trdox + 2'-Deoxyribonucleoside diphosphate <=> trdrd + Ribonucleoside diphosphate in the cytosol. 2'-Deoxyribonucleoside diphosphate:oxidized-thioredoxin 2'-oxidoreductase (EC 1.17.4.1), encoded by KDHFCO_08005 and KDHFCO_08010.
- ADP + trdrd => H2O + dADP + trdox in the cytosol. 2'-Deoxyadenosine 5'-diphosphate:oxidized-thioredoxin 2'-oxidoreductase (EC 1.17.4.1), encoded by KDHFCO_08005 and KDHFCO_08010.
- GDP + trdrd => H2O + dGDP + trdox in the cytosol. 2'-Deoxyguanosine 5'-diphosphate:oxidized-thioredoxin 2'-oxidoreductase (EC 1.17.4.1), encoded by KDHFCO_08005 and KDHFCO_08010.
- UDP + trdrd => H2O + dUDP + trdox in the cytosol. 2'-Deoxyuridine 5'-diphosphate:oxidized-thioredoxin 2'-oxidoreductase (EC 1.17.4.1), encoded by KDHFCO_08005 and KDHFCO_08010.
- H+ + ATP + dUMP <=> ADP + dUDP in the cytosol. ATP:dUMP phosphotransferase (EC 2.7.4.12, 2.7.4.13, 2.7.4.9), encoded by KDHFCO_02175.
- H2O + TPP => Phosphate + 2 H+ + Thiamine phosphate in the cytosol. Thiamin diphosphate phosphohydrolase (EC 3.6.1.15), encoded by KDHFCO_08035.
- H2O + UTP => PPi + 2 H+ + UMP in the cytosol. Uridine triphosphate pyrophosphohydrolase (EC 3.6.1.23, 3.6.1.9, 3.6.1.19), encoded by KDHFCO_01010.
- H2O + ITP => Phosphate + H+ + IDP in the cytosol. ITP phosphohydrolase (EC 3.6.1.15), encoded by KDHFCO_08035.
- H2O + ITP => PPi + 2 H+ + IMP in the cytosol. Inosine 5'-triphosphate pyrophosphohydrolase (EC 3.6.1.23, 3.6.1.9, 3.6.1.19), encoded by KDHFCO_01010.
- H2O + dGTP => PPi + 2 H+ + dGMP in the cytosol. 2'-Deoxyguanosine 5'-triphosphate diphosphohydrolase (EC 3.6.1.23, 3.6.1.9, 3.6.1.19), encoded by KDHFCO_01010.
- H2O + dUTP => PPi + 2 H+ + dUMP in the cytosol. dUTP nucleotidohydrolase (EC 3.6.1.23, 3.6.1.9, 3.6.1.19), encoded by KDHFCO_01010.
- 5-10-Methylenetetrahydrofolate + dUMP => Dihydrofolate + dTMP in the cytosol. 5,10-Methylenetetrahydrofolate:dUMP C-methyltransferase (EC 2.1.1.45), encoded by KDHFCO_05035.
- H2O + NTP => Phosphate + H+ + NDP in the cytosol. NTP phosphohydrolase (EC 3.6.1.15), encoded by KDHFCO_08035.
- H2O + dUTP => Phosphate + H+ + dUDP in the cytosol. dUTP nucleotidohydrolase (EC 3.6.1.15), encoded by KDHFCO_08035.
- H2O + XTP => PPi + 2 H+ + XMP in the cytosol. XTP pyrophosphohydrolase (EC 3.6.1.23, 3.6.1.9, 3.6.1.19), encoded by KDHFCO_01010.
- H2O + Deamido-NAD => 2 H+ + AMP + Nicotinate ribonucleotide in the cytosol. Deamino-NAD+ nucleotidohydrolase (EC 3.6.1.23, 3.6.1.9, 3.6.1.19), encoded by KDHFCO_01010.
- H2O + Dephospho-CoA => 2 H+ + AMP + Phosphopantetheine in the cytosol. Dephospho-CoA nucleotidohydrolase (EC 3.6.1.23, 3.6.1.9, 3.6.1.19), encoded by KDHFCO_01010.
- H2O + dITP => PPi + 2 H+ + dIMP in the cytosol. 2'-Deoxyinosine-5'-triphosphate pyrophosphohydrolase (EC 3.6.1.23, 3.6.1.9, 3.6.1.19), encoded by KDHFCO_01010.
- H2O + Dinucleotide => 2 Mononucleotide in the cytosol. Dinucleotide nucleotidohydrolase (EC 3.6.1.23, 3.6.1.9, 3.6.1.19), encoded by KDHFCO_01010.
- H2O + dITP => Phosphate + H+ + dIDP in the cytosol. nucleoside-triphosphatase (dITP) (EC 3.6.1.15), encoded by KDHFCO_08035.
- H2O + XTP => Phosphate + H+ + XDP in the cytosol. nucleoside-triphosphatase (XTP) (EC 3.6.1.15), encoded by KDHFCO_08035.
- H2O + dGTP => Phosphate + H+ + dGDP in the cytosol. nucleoside triphosphate phosphohydrolase (EC 3.6.1.15), encoded by KDHFCO_08035.
- H2O + dATP => Phosphate + H+ + dADP in the cytosol. nucleoside triphosphate phosphohydrolase (EC 3.6.1.15), encoded by KDHFCO_08035.
- H2O + dCTP => Phosphate + H+ + dCDP in the cytosol. nucleoside triphosphate phosphohydrolase (EC 3.6.1.15), encoded by KDHFCO_08035.
- H2O + 6-Thioinosine-5'-triphosphate => PPi + H+ + 6-Thioinosine 5'-monophosphate in the cytosol. inosine triphosphate pyrophosphatase (EC 3.6.1.23, 3.6.1.9, 3.6.1.19), encoded by KDHFCO_01010.
- H2O + TTP => Phosphate + H+ + dTDP in the cytosol. NUCLEOSIDE-TRIPHOSPHATASE-RXN (EC 3.6.1.15), encoded by KDHFCO_08035.